Xenobiotics metabolism in Enterobacter cloacae subsp cloacae ATCC 13047
Subsystem of AGORA2 Enterobacter cloacae subsp cloacae ATCC 13047, a genome-scale metabolic model of Enterobacter cloacae subsp cloacae ATCC 13047, version 2.01. It holds 34 reactions and 39 genes.

1. alcophosphamide:NAD+ oxidoreductase (APOR)
   Aldophosphamide + proton + Nicotinamide adenine dinucleotide - reduced <-> Alcophosphamide + Nicotinamide adenine dinucleotide  (cytosol)
   Genes: ECL_01635 or YP_003612368.1 or ECL_04598 or YP_003612411.1 or ECL_01998 or ECL_00006 or YP_003615113.1 or YP_003611315.1 or YP_003615075.1 or ECL_01908

2. benzene-1,4-dicarboxylate, NADH:oxygen oxidoreductase (BDCOR)
   1,4-Benzenedicarboxylic acid + proton + Nicotinamide adenine dinucleotide - reduced + O2 -> (3S,4R)-3,4-Dihydroxycyclohexa-1,5-diene-1,4-dicarboxylate + Nicotinamide adenine dinucleotide  (cytosol)
   Genes: YP_003614372.1

3. 2-carboxybenzaldehyde dehydrogenase (CBZALDDH)
   Water + Nicotinamide adenine dinucleotide + o-Formylbenzoic acid <-> 2 proton + Nicotinamide adenine dinucleotide - reduced + Phthalate  (cytosol)
   Genes: YP_003614151.1 or ECL_02168 or ECL_04795

4. Cyclohexylamine:oxygen oxidoreductase (deaminating) (CHAOR)
   Cyclohexylamine + Water + O2 -> Cyclohexanone + Hydrogen peroxide + Ammonium  (cytosol)
   Genes: ECL_03912 or YP_003614395.1

5. cis-3-Chloro-2-propene-1-ol:NAD+ oxidoreductase (CLPOR)
   cis-3-Chloro-2-propene-1-ol + Nicotinamide adenine dinucleotide <-> cis-3-Chloroallyl aldehyde + proton + Nicotinamide adenine dinucleotide - reduced  (cytosol)
   Genes: ECL_01635 or YP_003612368.1 or ECL_04598 or YP_003612411.1 or ECL_01998 or ECL_00006 or YP_003615113.1 or YP_003611315.1 or YP_003615075.1 or ECL_01908

6. Cephalosporin-C acetylhdrolase (CSPRNAH)
   Cephalosporin C + Water <-> Acetate + Deacetylcephalosporin C + proton  (cytosol)
   Genes: YP_003615436.1

7. 2,2-Dialkylglycine carboxylyase(amino-transferring) (DAGCL)
   2,2-Dialkylglycine + 2 proton + Pyruvate <-> L-alanine + Carbon dioxide + Dialkyl ketone  (cytosol)
   Genes: YP_003614780.1

8. Malonyl-CoA:3,4-dichloroaniline N-malonyltransferase (DCAMT)
   3,4-Dichloroaniline + Malonyl-CoA <-> N-(3,4-Dichlorophenyl)-malonamate + Coenzyme A  (cytosol)
   Genes: YP_003612391.1 or ECL_01888

9. Dichloromethane chloride-lyase (chloride-hydrolysing) (DCMTHCL)
   Dichloromethane + Water <-> 2 Hydrochloric Acid + formaldehyde  (cytosol)
   Genes: YP_003614858.1 or ECL_00413 or ECL_04985 or YP_003615456.1 or ECL_04380

10. formaldehyde:NAD+ oxidoreductase (mycothiol-formylating) (FALDOR)
   formaldehyde + Mycothiol + Nicotinamide adenine dinucleotide <-> proton + Nicotinamide adenine dinucleotide - reduced + S-Formylmycothiol  (cytosol)
   Genes: ECL_04795 or YP_003614151.1 or ECL_02168

11. 5,6-dihydro-5-fluorouracil amidohydrolase (DHFUAH)
   5,6-Dihydro-5-fluorouracil + Water <-> alpha-Fluoro-beta-ureidopropionic acid + proton  (cytosol)
   Genes: ECL_00553

12. 5-deoxy-5-fluorocytidine aminohydrolase (DOFCAH)
   5-Deoxy-5-fluorocytidine + Water + proton <-> 5-Deoxy-5-fluorouridine + Ammonium  (cytosol)
   Genes: ECL_01277

13. 2,5-Dioxopiperazine amidohydrolase (DOPZNAH)
   2,5-Dioxopiperazine + Water <-> Glycylglycine  (cytosol)
   Genes: YP_003613156.1

14. ATP:5-fluorodeoxyuridine 5-phosphotransferase (FDOUPT)
   5-Fluorodeoxyuridine + ATP <-> 5-Fluorodeoxyuridine monophosphate + ADP  (cytosol)
   Genes: YP_003614582.1

15. 5-fluorouridine monophosphate:diphosphate phospho-alpha-D-ribosyl-transferase (FUMNPRT)
   5-Fluorouracil + proton + 5-Phospho-alpha-D-ribose 1-diphosphate <-> 5-Fluorouridine monophosphate + Diphosphate  (cytosol)
   Genes: YP_003614144.1 or ECL_03661

16. ATP:guanidinoethyyl-methyl-phosphate phosphotransferase (GEMPPT)
   ATP + Guanidinoethyl methyl phosphate <-> ADP + proton + N-Phosphoguanidinoethyl methyl phosphate  (cytosol)
   Genes: YP_003614276.1 or ECL_03793

17. Trichloroethanol:NAD+ Oxidoreductase (HMR_7038), EC 1.1.1.1
   Chloral Hydrate + proton + Nicotinamide adenine dinucleotide - reduced -> Trichloroethanol + Water + Nicotinamide adenine dinucleotide  (cytosol)
   Genes: YP_003611315.1 or YP_003615075.1 or ECL_01908 or YP_003612411.1 or ECL_01998 or ECL_01635 or YP_003612368.1 or ECL_04598 or YP_003615113.1 or ECL_00006
   KEGG R07105

18. 4-Hydroxymethylsalicylaldehyde: NAD+ Oxidoreductase (HMSALDOR)
   2-Hydroxy-4-hydroxymethyl-benzaldehyde + Water + Nicotinamide adenine dinucleotide <-> 4-Hydroxymethylsalicylate + 2 proton + Nicotinamide adenine dinucleotide - reduced  (cytosol)
   Genes: YP_003614151.1 or ECL_02168 or ECL_04795

19. 1-Hydroxy-2-naphthaldehyde: NAD+ Oxidoreductase (HNALDOR)
   1-Hydroxy-2-naphthaldehyde + Water + Nicotinamide adenine dinucleotide <-> 1-Hydroxy-2-naphthoate + 2 proton + Nicotinamide adenine dinucleotide - reduced  (cytosol)
   Genes: ECL_04795 or YP_003614151.1 or ECL_02168

20. 2-hydroxy-6-oxocyclohexane-1-carbonyl-CoA hydrolase (decyclizing) (HOCHCCOAH)
   6-Oxo-2-hydroxycyclohexane-1-carboxyl-CoA + Water <-> 3-Hydroxypimelyl-CoA + proton  (cytosol)
   Genes: ECL_03464

21. 4-hydroxy-5-phenyltetrahydro-1,3-oxazin-2-one:NAD+ oxidoreductase (HPTHOOR)
   4-Hydroxy-5-phenyltetrahydro-1,3-oxazin-2-one + Nicotinamide adenine dinucleotide <-> 5-Phenyl-1,3-oxazinane-2,4-dione + proton + Nicotinamide adenine dinucleotide - reduced  (cytosol)
   Genes: YP_003615075.1 or YP_003611315.1 or ECL_01908 or ECL_01998 or YP_003612411.1 or YP_003612368.1 or ECL_04598 or ECL_01635 or YP_003615113.1 or ECL_00006

22. 3-Isopropylbut-3-enoyl-CoA thioesterase (IPBET)
   3-Isopropylbut-3-enoyl-CoA + Water <-> 3-Isopropylbut-3-enoic acid + Coenzyme A + 2 proton  (cytosol)
   Genes: ECL_03464

23. 2-Ketocyclohexane-1-carboxyl-CoA Hydrolase (KCHCCOAH)
   2-Oxocyclohexane-1-carbonyl-CoA + Water <-> 2 proton + Pimeloyl-CoA  (cytosol)
   Genes: ECL_03464

24. 3-Methylsalicylaldehyde: NAD+ Oxidoreductase (MSALDOR)
   Water + 2-Hydroxy-3-methylbenzaldehyde + Nicotinamide adenine dinucleotide <-> 3-Methylsalicylate + 2 proton + Nicotinamide adenine dinucleotide - reduced  (cytosol)
   Genes: YP_003614151.1 or ECL_02168 or ECL_04795

25. 1-Naphthaldehyde: NAD+ Oxidoreductase (NPTHALDOR)
   1-Naphthaldehyde + Water + Nicotinamide adenine dinucleotide <-> alpha-Naphthoic acid + 2 proton + Nicotinamide adenine dinucleotide - reduced  (cytosol)
   Genes: ECL_04795 or ECL_02168 or YP_003614151.1

26. 2-Naphthaldehyde: NAD+ Oxidoreductase (NPTHLTOR)
   2-Naphthaldehyde + Water + Nicotinamide adenine dinucleotide <-> beta-Naphthoic acid + 2 proton + Nicotinamide adenine dinucleotide - reduced  (cytosol)
   Genes: ECL_04795 or ECL_02168 or YP_003614151.1

27. Penicillin amidohydrolase (PAH)
   Water + Penicillin G <-> 6-Aminopenicillanic acid + proton + phenylacetate  (cytosol)
   Genes: YP_003611608.1

28. Penicillin amidohydrolase (PCLNAH)
   Water + Penicillin <-> 6-Aminopenicillanic acid + R total + proton  (cytosol)
   Genes: YP_003611608.1

29. Penicillin hydrolase (PCNH)
   Water + Penicillin <-> proton + Penicilloic acid  (cytosol)
   Genes: ECL_00553

30. Pentanamide amidohydrolase (PENTAMH)
   Water + Pentanamide <-> Valeric Acid + Ammonium  (cytosol)
   Genes: YP_003612690.1 or ECL_02193

31. Penicillin G Hydrolase (PNCLNH)
   Water + Penicillin G -> Benzylpenicilloic acid + proton  (cytosol)
   Genes: ECL_00553

32. 2-phenyl-1,3-propanediol monocarbamate:NAD+ oxidoreductase (PPDMCOR)
   2-Phenyl-1,3-propanediol monocarbamate + Nicotinamide adenine dinucleotide <-> 3-Carbamoyl-2-phenylpropionaldehyde + proton + Nicotinamide adenine dinucleotide - reduced  (cytosol)
   Genes: ECL_00006 or YP_003615113.1 or YP_003612368.1 or ECL_04598 or ECL_01635 or ECL_01998 or YP_003612411.1 or ECL_01908 or YP_003615075.1 or YP_003611315.1

33. trans-3-Chloro-2-propene-1-ol:NAD+ oxidoreductase (TCLPOR)
   Nicotinamide adenine dinucleotide + trans-3-Chloro-2-propene-1-ol <-> proton + Nicotinamide adenine dinucleotide - reduced + trans-3-Chloroallyl aldehyde  (cytosol)
   Genes: ECL_01908 or YP_003611315.1 or YP_003615075.1 or YP_003615113.1 or ECL_00006 or YP_003612411.1 or ECL_01998 or ECL_01635 or ECL_04598 or YP_003612368.1

34. ATP:viomycin O-phosphotransferase (VMCNPT)
   ATP + Viomycin <-> ADP + proton + O-Phosphoviomycin  (cytosol)
   Genes: ECL_00299 or YP_003610814.1

Genes: ECL_01635, YP_003612368.1, ECL_04598, YP_003612411.1, ECL_01998, ECL_00006, YP_003615113.1, YP_003611315.1, YP_003615075.1, ECL_01908, YP_003614372.1, YP_003614151.1, ECL_02168, ECL_04795, ECL_03912, YP_003614395.1, YP_003615436.1, YP_003614780.1, YP_003612391.1, ECL_01888, YP_003614858.1, ECL_00413, ECL_04985, YP_003615456.1, ECL_04380, ECL_00553, ECL_01277, YP_003613156.1, YP_003614582.1, YP_003614144.1, ECL_03661, YP_003614276.1, ECL_03793, ECL_03464, YP_003611608.1, YP_003612690.1, ECL_02193, ECL_00299, YP_003610814.1